Miscellaneous in Lactobacillus iners UPII 143 D
Subsystem of AGORA2 Lactobacillus iners UPII 143 D, a genome-scale metabolic model of Lactobacillus iners UPII 143 D, version 2.01. It holds 11 reactions and 11 genes.
Reactions are grouped by the subsystem they have in other AGORA2 strains.

- Amide + H2O <-> R total + Ammonium in the cytoplasm. Amide hydrolase, encoded by HMPREF0522_RS00760.
- L-arginine + Glyceraldehyde 3-phosphate <-> H+ + L-N2-(2-Carboxyethyl)arginine + phosphate in the cytoplasm. D-Glyceraldehyde 3-phosphate phosphatase, encoded by G6Z82_RS00580 [WP_006730290.1] or HMPREF0522_RS00200.
- Peptidylproline-(Omega=0) <-> Peptidylproline-(Omega=180) in the cytoplasm. Peptidylproline Cis-Trans-Isomerase (EC 5.2.1.8), encoded by WP_006728973.1.
- tRNA-Containing-N7-Methylguanine + S-Adenosyl-L-homocysteine + H+ <-> tRNA-Guanine + S-Adenosyl-L-methionine in the cytoplasm. S-Adenosyl-L-Methionine:tRNA Guanine N7-Methyltransferase; (EC 2.1.1.33), encoded by WP_006737524.1.
- 2-Hydroxymethylnaphthalene + NAD+ <-> 2-Naphthaldehyde + H+ + NADH in the cytoplasm. alcohol:NAD+ oxidoreductase, encoded by HMPREF0522_RS03200.
- 1-Hydroxymethylnaphthalene + NAD+ <-> 1-Naphthaldehyde + H+ + NADH in the cytoplasm. alcohol:NAD+ oxidoreductase, encoded by HMPREF0522_RS03200.
- Primary alcohol + NAD+ <-> Aldehyde + H+ + NADH in the cytoplasm. primary_alcohol:NAD+ oxidoreductase, encoded by HMPREF0522_RS03200.
- [Acetyl-CoA carboxylase] phosphate + H2O <-> [Acetyl-CoA carboxylase] + H+ + phosphate in the cytoplasm. [Acetyl-CoA carboxylase] phosphate phosphohydrolase, encoded by WP_006736460.1 or G6Z82_RS00465 [WP_006729737.1] or WP_006737194.1.
- Secondary alcohol + NAD+ <-> H+ + Ketone + NADH in the cytoplasm. Secondary_alcohol:NAD+ oxidoreductase, encoded by HMPREF0522_RS03200.
- D-tagatofuranose 6-phosphate(2-) + CTP <-> D-tagatofuranose 1,6-bisphosphate(4-) + CDP + H+ in the cytoplasm. CTP:D-Tagatose 6-Phosphate 1-Phosphotransferase, encoded by HMPREF0522_RS05345 or HMPREF0522_RS05340.
- D-tagatofuranose 6-phosphate(2-) + ITP(3-) <-> D-tagatofuranose 1,6-bisphosphate(4-) + H+ + IDP(3-) in the cytoplasm. ITP:D-Tagatose 6-Phosphate 1-Phosphotransferase, encoded by HMPREF0522_RS05340 or HMPREF0522_RS05345.